# De Novo Triacylglycerol Biosynthesis TG(16:1(9Z)/16:1(9Z)/20:3(5Z,8Z,11Z)) (SMP0074233, PW075249)

Organism: Bos taurus
Category: Metabolic

## Description
A triglyceride (TG, triacylglycerol, TAG, or triacylglyceride) is an ester derived from glycerol and three fatty acids. Triglycerides are the main constituents of body fat in humans and other animals, as well as vegetable fat. They are also present in the blood to enable the bidirectional transference of adipose fat and blood glucose from the liver, and are a major component of human skin oils (Wikipedia). De novo biosynthesis of triglycerides is also known as the phosphatidic acid pathway, and it is mainly associated with the liver and adipose tissue. All membrane-localized enzymes are coloured dark green in the image. First, dihydroxyacetone phosphate (or glycerone phosphate) from glycolysis is used by the cytosolic enzyme glycerol-3-phosphate dehydrogenase [NAD(+)] to synthesize sn-glycerol 3-phosphate. Second, the mitochondrial outer membrane enzyme glycerol-3-phosphate acyltransferase esterifies an acyl-group to the sn-1 position of sn-glycerol 3-phosphate to form 1-acyl-sn-glycerol 3-phosphate (lysophosphatidic acid or LPA). The next three steps are localized to the endoplasmic reticulum membrane. The enzyme 1-acyl-sn-glycerol-3-phosphate acyltransferase converts LPA into phosphatidic acid (1,2-diacyl-sn-glycerol 3-phosphate) by esterifying an acyl-group to the sn-2 position of the glycerol backbone. Next, magnesium-dependent phosphatidate phosphatase catalyzes the conversion of phosphatidic acid into diacylglycerol. Last, the enzyme diacylglycerol O-acyltransferase synthesizes triacylglycerol from diacylglycerol and a fatty acyl-CoA.

## Proteins
Glycerol-3-phosphate dehydrogenase [NAD(+)], cytoplasmic (GPD1, Q5EA88); Dihydroxyacetone phosphate acyltransferase (GNPAT, A4IF87); Lipin 1 (LPIN1, E1BPE8); Diacylglycerol O-acyltransferase 1 (DGAT1, Q8MK44); 1-acyl-sn-glycerol-3-phosphate acyltransferase alpha (AGPAT1, Q95JH2)

## Metabolites
Coenzyme A; DG(16:1(9Z)/16:1(9Z)/0:0); Dihydroxyacetone phosphate; Glycerol 3-phosphate; Hydrogen Ion; LPA(16:1(9Z)/0:0); Meadoyl-CoA; NAD; NADH; PA(16:1(9Z)/16:1(9Z)); Palmitoleyl-CoA; Phosphate; TG(16:1(9Z)/16:1(9Z)/20:3(5Z,8Z,11Z)); Water

## Reactions and transport
1. NADH + Dihydroxyacetone phosphate + Hydrogen Ion => NAD + Glycerol 3-phosphate; catalysed by Glycerol-3-phosphate dehydrogenase [NAD(+)], cytoplasmic (GPD1)
2. Palmitoleyl-CoA + Glycerol 3-phosphate => Coenzyme A + LPA(16:1(9Z)/0:0); catalysed by Dihydroxyacetone phosphate acyltransferase (GNPAT)
3. Transport: LPA(16:1(9Z)/0:0) [Mitochondrial Outer Membrane] => LPA(16:1(9Z)/0:0) [Endoplasmic Reticulum Membrane]
4. LPA(16:1(9Z)/0:0) + Palmitoleyl-CoA => Coenzyme A + PA(16:1(9Z)/16:1(9Z)); catalysed by 1-acyl-sn-glycerol-3-phosphate acyltransferase alpha (AGPAT1)
5. Water + PA(16:1(9Z)/16:1(9Z)) => DG(16:1(9Z)/16:1(9Z)/0:0) + Phosphate; catalysed by Lipin 1 (LPIN1)
6. DG(16:1(9Z)/16:1(9Z)/0:0) + Meadoyl-CoA => Coenzyme A + TG(16:1(9Z)/16:1(9Z)/20:3(5Z,8Z,11Z)); catalysed by Diacylglycerol O-acyltransferase 1 (DGAT1)

## Linked pathways
Glycolysis via Dihydroxyacetone phosphate